One subsystem of Porphyromonas_gingivalis_strain_A7436_SEED_model (emmamglass/reconstructor), a genome-scale metabolic model of Porphyromonas gingivalis: 8 reactions and 8 genes.
The model file names no subsystems; reactions are grouped by the subsystem or pathway that their identifiers have in BiGG, VMH, KEGG or MetaCyc, so a group may be only a fragment of its pathway.

1. N-Acetyl-L-aspartate amidohydrolase, EC 3.5.1.15
   H2O + N-Acetyl-L-aspartate ⇌ Acetate + L-Aspartate  (cytosol_0)
   Genes: fig|837.83.peg.1383

2. L-Aspartic acid:oxygen oxidoreductase (deaminating), EC 1.4.3.16, 1.4.3.2
   H2O + O2 + L-Aspartate → NH3 + H2O2 + Oxaloacetate  (cytosol_0)
   Genes: fig|837.83.peg.442

3. L-Aspartate ammonia-lyase, EC 3.5.1.38, 4.3.1.1
   L-Aspartate ⇌ NH3 + Fumarate  (cytosol_0)
   Genes: fig|837.83.peg.276

4. S 1 pyrroline 5 carboxylate NAD plus oxidoreductase, EC 1.5.1.12
   2 H2O + NAD + 1-Pyrroline-5-carboxylate ⇌ NADH + L-Glutamate + H+  (cytosol_0)
   Genes: fig|837.83.peg.793

5. L-Glutamate:NAD+ oxidoreductase (deaminating), EC 1.4.1.2, 1.4.1.3, 1.4.1.4
   H2O + NAD + L-Glutamate ⇌ NADH + NH3 + 2-Oxoglutarate + H+  (cytosol_0)
   Genes: fig|837.83.peg.830

6. L glutamate 1 carboxy lyase 4 aminobutanoate forming, EC 4.1.1.15
   L-Glutamate + H+ → CO2 + GABA  (cytosol_0)
   Genes: fig|837.83.peg.1153

7. Carbon dioxide ammonia ligase ADP forming carbamate phosphorylating, EC 6.3.4.16, 6.3.4.16-
   H2O + 2 ATP + CO2 + NH3 ⇌ 2 ADP + Phosphate + 3 H+ + Carbamoylphosphate  (cytosol_0)
   Genes: fig|837.83.peg.1535

8. L-Glutamine amidohydrolase, EC 3.5.1.2, 3.5.1.38, 6.3.5.4
   H2O + L-Glutamine → NH3 + L-Glutamate  (cytosol_0)
   Genes: fig|837.83.peg.1530

Genes: fig|837.83.peg.442, fig|837.83.peg.1383, fig|837.83.peg.793, fig|837.83.peg.830, fig|837.83.peg.1535, fig|837.83.peg.1530, fig|837.83.peg.1153, fig|837.83.peg.276

Subsystem: Alanine, aspartate and glutamate metabolism